One subsystem of 29385.324 (emmamglass/PATHGENN), a genome-scale metabolic model of Staphylococcus saprophyticus: 69 reactions and 54 genes.
The model file names no subsystems; reactions are grouped by the subsystem or pathway that their identifiers have in BiGG, VMH, KEGG or MetaCyc, so a group may be only a fragment of its pathway.
Gene identifiers with a prefix, such as ssp:SSP1761, appear to be sequence matches in KEGG and can belong to other species.

1. 2',3'-Cyclic UMP 3'-nucleotidohydrolase, EC 3.1.4.16
   2',3'-Cyclic UMP + H2O <-> 3'-UMP + H+  (cytosol)
   Genes: ssp:SSP1761 or asan:AWM72_03730 or nmk:CHR53_23625

2. 3'-nucleotidase (3'-UMP), EC 3.1.3.6
   H2O + 3'-UMP -> Uridine + Phosphate  (cytosol)
   Genes: ssp:SSP1761 or asan:AWM72_03730 or nmk:CHR53_23625

3. Uridine:Phosphate Alpha-D-Ribosyltransferase, EC 2.4.2.2, 2.4.2.3
   Phosphate + Uridine <-> Ribose 1-phosphate + Uracil  (cytosol)
   Genes: ssp:SSP0748

4. deoxyuridine:orthophosphate 2-deoxy-D-ribosyltransferase, EC 2.4.2.1, 2.4.2.23, 2.4.2.3
   Phosphate + Deoxyuridine <-> Uracil + deoxyribose-1-phosphate  (cytosol)
   Genes: ssp:SSP0748 or ssp:SSP0746

5. UMP diphosphorylase, EC 2.4.2.9
   Uracil + PRPP -> PPi + H+ + UMP  (cytosol)
   Genes: ssp:SSP1574 or ssp:SSP0772

6. Rxnqt-4150, EC 3.1.3.5
   H2O + UMP -> Phosphate + Uridine  (cytosol)
   Genes: sdp:NCTC12225_02140 or asan:AWM72_03730 or nmk:CHR53_23625 or pta:HPL003_15230 or hyz:AXW84_04670 or ppol:X809_07520 or bpus:UP12_04735 or bana:BARAN1_0251

7. ITP:uridine 5'-phosphotransferase, EC 2.7.1.48
   ITP + Uridine <-> H+ + IDP + UMP  (cytosol)
   Genes: cbot:ATE48_03840 or ssp:SSP1150

8. ITP:cytidine 5'-phosphotransferase, EC 2.7.1.48
   ITP + Cytidine <-> CMP + H+ + IDP  (cytosol)
   Genes: cbot:ATE48_03840 or ssp:SSP1150

9. Ump Kinase, EC 2.7.4.14, 2.7.4.22, 2.7.4.4
   ATP + H+ + UMP <-> ADP + UDP  (cytosol)
   Genes: ssp:SSP1269 or ssp:SSP1510

10. dUTP:uridine 5'-phosphotransferase, EC 2.7.1.48
   Uridine + dUTP <-> H+ + UMP + dUDP  (cytosol)
   Genes: cbot:ATE48_03840 or ssp:SSP1150

11. dGTP:uridine 5'-phosphotransferase, EC 2.7.1.48
   dGTP + Uridine <-> H+ + UMP + dGDP  (cytosol)
   Genes: cbot:ATE48_03840 or ssp:SSP1150

12. GTP:uridine 5'-phosphotransferase, EC 2.7.1.48
   GTP + Uridine <-> GDP + H+ + UMP  (cytosol)
   Genes: cbot:ATE48_03840 or ssp:SSP1150

13. UTP:uridine 5'-phosphotransferase, EC 2.7.1.48
   UTP + Uridine <-> UDP + H+ + UMP  (cytosol)
   Genes: cbot:ATE48_03840 or ssp:SSP1150

14. dCTP:uridine 5'-phosphotransferase, EC 2.7.1.48
   Uridine + dCTP <-> H+ + UMP + dCDP  (cytosol)
   Genes: cbot:ATE48_03840 or ssp:SSP1150

15. dTTP:uridine 5'-phosphotransferase, EC 2.7.1.48
   Uridine + TTP <-> H+ + UMP + dTDP  (cytosol)
   Genes: cbot:ATE48_03840 or ssp:SSP1150

16. ATP:uridine 5'-phosphotransferase, EC 2.7.1.48
   ATP + Uridine <-> ADP + H+ + UMP  (cytosol)
   Genes: cbot:ATE48_03840 or ssp:SSP1150

17. dATP:uridine 5'-phosphotransferase, EC 2.7.1.48
   dATP + Uridine <-> H+ + UMP + dADP  (cytosol)
   Genes: cbot:ATE48_03840 or ssp:SSP1150

18. dATP:cytidine 5'-phosphotransferase, EC 2.7.1.48
   dATP + Cytidine <-> CMP + H+ + dADP  (cytosol)
   Genes: cbot:ATE48_03840 or ssp:SSP1150

19. Dtdp Phosphotransferase, EC 2.7.4.6
   dTDP + ATP <-> TTP + ADP  (cytosol)
   Genes: ssp:SSP1277

20. dTTP:cytidine 5'-phosphotransferase, EC 2.7.1.48
   TTP + Cytidine <-> CMP + H+ + dTDP  (cytosol)
   Genes: cbot:ATE48_03840 or ssp:SSP1150

21. Thymidylate Kinase, EC 2.7.4.12, 2.7.4.13, 2.7.4.9
   ATP + H+ + dTMP <-> ADP + dTDP  (cytosol)
   Genes: ssp:SSP2274

22. Dcdp Phosphotransferase, EC 2.7.4.6
   dCDP + ATP <-> dCTP + ADP  (cytosol)
   Genes: ssp:SSP1277

23. dCTP:cytidine 5'-phosphotransferase, EC 2.7.1.48
   dCTP + Cytidine <-> CMP + H+ + dCDP  (cytosol)
   Genes: cbot:ATE48_03840 or ssp:SSP1150

24. 2'-Deoxycytidine diphosphate:oxidized-thioredoxin 2'-oxidoreductase, EC 1.17.4.1
   CDP + trdrd <-> H2O + dCDP + trdox  (cytosol)
   Genes: ssp:SSP1986 or ssp:SSP1985 or pzi:CWO85_01355

25. Cytidylate Kinase, EC 2.7.4.14, 2.7.4.25
   ATP + H+ + dCMP <-> ADP + dCDP  (cytosol)
   Genes: ssp:SSP1269

26. Thioredoxin Reductase (Nadph), EC 1.6.4.5, 1.8.1.9
   trdox + NADPH + H+ <-> trdrd + NADP  (cytosol)
   Genes: ssp:SSP1267 or msal:DSM43276_02439 or mgi:Mflv_3670 or elm:ELI_0642 or kyr:CVV65_01460 or ssp:SSP1953 or cte:CT1512 or sphz:E3D81_00260 or tnr:Thena_0898

27. 2'-Deoxyuridine 5'-diphosphate:oxidized-thioredoxin, EC 1.17.4.1
   UDP + trdrd <-> H2O + dUDP + trdox  (cytosol)
   Genes: ssp:SSP1986 or ssp:SSP1985 or pzi:CWO85_01355

28. Dudp Phosphotransferase, EC 2.7.4.6
   dUDP + ATP <-> dUTP + ADP  (cytosol)
   Genes: ssp:SSP1277

29. dUTP:cytidine 5'-phosphotransferase, EC 2.7.1.48
   dUTP + Cytidine <-> CMP + H+ + dUDP  (cytosol)
   Genes: cbot:ATE48_03840 or ssp:SSP1150

30. ATP:dUMP phosphotransferase, EC 2.7.4.4, 2.7.4.9
   ATP + H+ + dUMP <-> ADP + dUDP  (cytosol)
   Genes: ssp:SSP2274

31. Dutp Pyrophosphatase, EC 3.6.1.19, 3.6.1.23
   H2O + dUTP -> PPi + 2 H+ + dUMP  (cytosol)
   Genes: ssp:SSP1644 or spas:STP1_0653

32. 5'-Nucleotidase (Dump), EC 3.1.3.5
   dUMP + H2O -> Deoxyuridine + Phosphate  (cytosol)
   Genes: sdp:NCTC12225_02140 or asan:AWM72_03730 or pmq:PM3016_1606 or nmk:CHR53_23625 or pta:HPL003_15230 or hyz:AXW84_04670 or ppol:X809_07520 or bpus:UP12_04735 or bana:BARAN1_0251

33. ATP:deoxyuridine 5'-phosphotransferase, EC 2.7.1.21
   ATP + Deoxyuridine <-> ADP + H+ + dUMP  (cytosol)
   Genes: ssp:SSP0765

34. 5,10-Methylenetetrahydrofolate:dUMP C-methyltransferase, EC 2.1.1.45
   5-10-Methylenetetrahydrofolate + dUMP -> dTMP + Dihydrofolate  (cytosol)
   Genes: ssp:SSP1312

35. 5'-nucleotidase (dTMP), EC 3.1.3.35, 3.1.3.5
   dTMP + H2O -> Thymidine + Phosphate  (cytosol)
   Genes: sdp:NCTC12225_02140 or asan:AWM72_03730 or pmq:PM3016_1606 or nmk:CHR53_23625 or pta:HPL003_15230 or hyz:AXW84_04670 or ppol:X809_07520 or bpus:UP12_04735 or bana:BARAN1_0251

36. Thymidine:Phosphate Deoxy-Alpha-D-Ribosyltransferase, EC 2.4.2.2, 2.4.2.4
   Phosphate + Thymidine <-> deoxyribose-1-phosphate + Thymine  (cytosol)
   Genes: ssp:SSP0748

37. 5-Methylcytosine aminohydrolase, EC 3.5.4.1
   5-Methylcytosine + H2O + H+ <-> Thymine + NH3  (cytosol)
   Genes: sfa:Sfla_2548

38. ATP:thymidine 5'-phosphotransferase, EC 2.7.1.21
   Thymidine + ATP <-> dTMP + ADP + H+  (cytosol)
   Genes: ssp:SSP0765

39. Dcmp Aminohydrolase, EC 3.5.4.12
   H2O + H+ + dCMP <-> NH3 + dUMP  (cytosol)
   Genes: ssp:SSP1169

40. Deoxycytidine aminohydrolase, EC 3.5.4.14, 3.5.4.5
   H2O + H+ + Deoxycytidine <-> NH3 + Deoxyuridine  (cytosol)
   Genes: ssp:SSP1188

41. dGTP:cytidine 5'-phosphotransferase, EC 2.7.1.48
   dGTP + Cytidine <-> CMP + H+ + dGDP  (cytosol)
   Genes: cbot:ATE48_03840 or ssp:SSP1150

42. Cytidine Deaminase, EC 3.5.4.5
   H2O + H+ + Cytidine <-> NH3 + Uridine  (cytosol)
   Genes: ssp:SSP1188

43. Cytidine:orthophosphate alpha-D-ribosyltransferase, EC 2.4.2.2
   Cytosine + Ribose 1-phosphate -> Phosphate + Cytidine  (cytosol)
   Genes: ssp:SSP0748

44. UTP:cytidine 5'-phosphotransferase, EC 2.7.1.48
   UTP + Cytidine <-> UDP + CMP + H+  (cytosol)
   Genes: cbot:ATE48_03840 or ssp:SSP1150

45. ATP:cytidine 5'-phosphotransferase, EC 2.7.1.-, 2.7.1.213, 2.7.1.48
   ATP + Cytidine <-> ADP + CMP + H+  (cytosol)
   Genes: cbot:ATE48_03840 or ssp:SSP1150

46. GTP:cytidine 5'-phosphotransferase, EC 2.7.1.-, 2.7.1.48
   GTP + Cytidine <-> GDP + CMP + H+  (cytosol)
   Genes: cbot:ATE48_03840 or ssp:SSP1150

47. 2',3'-Cyclic CMP 3'-nucleotidohydrolase, EC 3.1.4.16
   2',3'-Cyclic CMP + H2O <-> 3'-CMP + H+  (cytosol)
   Genes: ssp:SSP1761 or asan:AWM72_03730 or nmk:CHR53_23625

48. 3'-nucleotidase (3'-cMP), EC 3.1.3.6
   H2O + 3'-CMP -> Cytidine + Phosphate  (cytosol)
   Genes: ssp:SSP1761 or asan:AWM72_03730 or nmk:CHR53_23625

49. CARBPSYN-RXN, EC 6.3.5.5
   L-Glutamine + H2CO3 + H2O + 2 ATP -> Carbamoylphosphate + 2 ADP + Phosphate + L-Glutamate + 2 H+  (cytosol)
   Genes: haxi:HAALTHF_04080n or ssp:SSP1570 or ssp:SSP1569

50. ASPCARBTRANS-RXN, EC 2.1.3.2
   L-Aspartate + Carbamoylphosphate -> Phosphate + H+ + N-Carbamoyl-L-aspartate  (cytosol)
   Genes: ssp:SSP1572

51. Dihydroorotase, EC 3.5.2.3
   N-Carbamoyl-L-aspartate + H+ <-> H2O + S-Dihydroorotate  (cytosol)
   Genes: ssp:SSP1571

52. (S)-Dihydroorotate:Nad+ Oxidoreductase, EC 1.3.1.14, 1.3.3.2
   S-Dihydroorotate + NAD <-> Orotate + NADH + H+  (cytosol)
   Genes: metz:METMT2_1214

53. OPRT, EC 2.4.2.10
   PPi + H+ + Orotidylic acid <-> PRPP + Orotate  (cytosol)
   Genes: ssp:SSP1567

54. Dihydroorotate Dehydrogenase (Ambiguous), EC 1.3.3.1, 1.3.98.1
   O2 + S-Dihydroorotate -> H2O2 + Orotate  (cytosol)
   Genes: ssp:SSP0278

55. ODCase, EC 4.1.1.23
   Orotidylic acid + H+ -> UMP + CO2  (cytosol)
   Genes: ssp:SSP1568

56. Cytidine-5'-Monophosphate Phosphohydrolase, EC 3.1.3.5, 3.1.3.91
   CMP + H2O -> Phosphate + Cytidine  (cytosol)
   Genes: sdp:NCTC12225_02140 or asan:AWM72_03730 or nmk:CHR53_23625 or pta:HPL003_15230 or hyz:AXW84_04670 or ppol:X809_07520 or bpus:UP12_04735 or bana:BARAN1_0251

57. ATP:UDP phosphotransferase, EC 2.7.4.6
   UDP + ATP <-> ADP + UTP  (cytosol)
   Genes: ssp:SSP1277

58. CTP synthase, EC 6.3.4.2
   UTP + H2O + ATP + L-Glutamine -> ADP + Phosphate + L-Glutamate + CTP + 2 H+  (cytosol)
   Genes: hhm:BN341_18130 or ssp:SSP0758

59. ATP:CDP phosphotransferase, EC 2.7.4.6
   CDP + ATP <-> ADP + CTP  (cytosol)
   Genes: ssp:SSP1277

60. Ctp Diphosphohydrolase (Diphosphate-Forming), EC 3.6.1.-, 3.6.1.65, 3.6.1.8
   CTP + H2O -> PPi + CMP + 2 H+  (cytosol)
   Genes: cug:C1N91_03625

61. Utp:Ammonia Ligase (Adp-Forming), EC 6.3.4.2
   ATP + NH3 + UTP -> ADP + Phosphate + CTP + 2 H+  (cytosol)
   Genes: hhm:BN341_18130 or ssp:SSP0758

62. Uridine triphosphate pyrophosphohydrolase, EC 3.6.1.19, 3.6.1.8
   H2O + UTP -> PPi + 2 H+ + UMP  (cytosol)
   Genes: cug:C1N91_03625

63. Atp:2'-Deoxy-5-Hydroxymethylcytidine-5'-Diphosphate Phosphotransferase, EC 2.7.4.6
   2'-Deoxy-5-hydroxymethylcytidine-5'-diphosphate + ATP <-> 2'-Deoxy-5-hydroxymethylcytidine-5'-triphosphate + ADP  (cytosol)
   Genes: ssp:SSP1277

64. Cytosine aminohydrolase, EC 3.5.4.1
   H2O + H+ + Cytosine -> NH3 + Uracil  (cytosol)
   Genes: sfa:Sfla_2548

65. Cytidylate Kinase, EC 2.7.4.14, 2.7.4.25
   ATP + CMP + H+ <-> ADP + CDP  (cytosol)
   Genes: ssp:SSP1269

66. 3-Hydroxypropionate:Nadp+ Oxidoreductase, EC 1.1.1.-, 1.1.1.298
   Hydracrylic acid + NADP <-> NADPH + H+ + 3-Oxopropanoate  (cytosol)
   Genes: alg:AQULUS_13690 or blq:L21SP5_03027

67. Udpglucose Pyrophosphohydrolase, EC 3.6.1.45, 3.6.1.8, 3.6.1.9
   H2O + UDP-glucose -> 2 H+ + Glucose-1-phosphate + UMP  (cytosol)
   Genes: cug:C1N91_03625

68. 5'-Nucleotidase (Dcmp), EC 3.1.3.-, 3.1.3.5
   dCMP + H2O -> Deoxycytidine + Phosphate  (cytosol)
   Genes: sdp:NCTC12225_02140 or asan:AWM72_03730 or pmq:PM3016_1606 or nmk:CHR53_23625 or pta:HPL003_15230 or hyz:AXW84_04670 or ppol:X809_07520 or bpus:UP12_04735 or bana:BARAN1_0251

69. ATP:deoxycitidine 5'-phosphotransferase, EC 2.7.1.145, 2.7.1.74
   ATP + Deoxycytidine <-> ADP + H+ + dCMP  (cytosol)
   Genes: ssp:SSP2158

Genes: ssp:SSP1267, msal:DSM43276_02439, mgi:Mflv_3670, elm:ELI_0642, kyr:CVV65_01460, ssp:SSP1953, cte:CT1512, sphz:E3D81_00260, tnr:Thena_0898, ssp:SSP1761, asan:AWM72_03730, nmk:CHR53_23625, haxi:HAALTHF_04080n, ssp:SSP1570, ssp:SSP1569, ssp:SSP1568, sdp:NCTC12225_02140, pmq:PM3016_1606, pta:HPL003_15230, hyz:AXW84_04670, ppol:X809_07520, bpus:UP12_04735, bana:BARAN1_0251, metz:METMT2_1214, ssp:SSP0748, ssp:SSP0746, hhm:BN341_18130, ssp:SSP0758, ssp:SSP1277, ssp:SSP1571, sfa:Sfla_2548, ssp:SSP1986, ssp:SSP1985, pzi:CWO85_01355, ssp:SSP1269, ssp:SSP1510, cbot:ATE48_03840, ssp:SSP1150, ssp:SSP1312, ssp:SSP1567, ssp:SSP1644, spas:STP1_0653, ssp:SSP0278, ssp:SSP1572, alg:AQULUS_13690, blq:L21SP5_03027, ssp:SSP1574, ssp:SSP0772, ssp:SSP0765, cug:C1N91_03625, ssp:SSP2158, ssp:SSP2274, ssp:SSP1169, ssp:SSP1188

Subsystem: Pyrimidine metabolism